One subsystem of filtered-Reactions.tbl (DriesClose/Validation-PaRMMoSaHN), a genome-scale metabolic model of an organism or community that the file does not name: 4 reactions and 6 genes.

reaction | equation | compartment | EC | gene rule | PMID
N-Acetyl-D-glucosamine-6-phosphate amidohydrolase | H2O + N-Acetyl-D-glucosamine 6-phosphate → Acetate + D-Glucosamine phosphate | cytosol | 3.5.1.25, 3.5.1.80 | BPNJPA_10840 | -
N-Acetyl-D-galactosamine 6-phosphate amidohydrolase | H2O + N-Acetyl-D-galactosamine 6-phosphate ⇌ Acetate + D-Galactosamine 6-phosphate | cytosol | 3.5.1.25, 3.5.1.80 | BPNJPA_10840 | -
ATP:D-tagatose-6-phosphate 1-phosphotransferase | ATP + D-Tagatose 6-phosphate → H+ + ADP + D-Tagatose 1,6-biphosphate | cytosol | 2.7.1.11 | BPNJPA_02180 or BPNJPA_02910 or BPNJPA_05900 or BPNJPA_12305 | -
D-tagatose 1,6-bisphosphate D-glyceraldehyde-3-phosphate-lyase (glycerone-phosphate-forming) | D-Tagatose 1,6-biphosphate ⇌ Glycerone-phosphate + Glyceraldehyde3-phosphate | cytosol | 4.1.2.40 | BPNJPA_12325 | -

Genes: BPNJPA_12325, BPNJPA_10840, BPNJPA_02180, BPNJPA_02910, BPNJPA_05900, BPNJPA_12305

Subsystem: N-acetyl-D-galactosamine degradation